Peptidoglycan biosynthesis in Alteromonas macleodii AltDE1
Subsystem of Path2Models BMID000000142257, a genome-scale metabolic model of Alteromonas macleodii AltDE1. It holds 14 reactions and 10 genes.
The model assigns no subsystems; reactions are grouped by the KEGG pathway of their KEGG reaction, so a group may be only a fragment of its pathway. Arrows are two-way because the pipeline did not curate directions.

- H(+) + UDP-N-acetylmuramoyl-L-alanyl-D-glutamyl-6-carboxy-L-lysyl-D-alanyl-D-alanine + ADP + phosphate <=> UDP-N-acetylmuramoyl-L-alanyl-D-gamma-glutamyl-meso-2,6-diaminoheptanedioate(4-) + ATP + D-alanyl-D-alanine in the intracellular. UDP-N-acetylmuramoyl-L-alanyl-D-glutamyl-meso-2,6-diaminoheptanedioate:D-alanyl-D-alanine ligase(ADP-forming) (EC 6.3.2.10, 6.3.2.15), encoded by amad1_15120.
- H(+) + D-alanyl-D-alanine + ADP + phosphate <=> 2 D-alanine zwitterion + ATP in the intracellular. D-alanine:D-alanine ligase (ADP-forming) (EC 6.3.2.4), encoded by amad1_15090.
- H(+) + ADP + UDP-N-acetyl-alpha-D-muramoyl-L-alanyl-gamma-D-glutamyl-L-lysyl-D-alanyl-D-alanine + phosphate <=> ATP + D-alanyl-D-alanine + UDP-N-acetylmuramoyl-L-alanyl-D-gamma-glutamyl-L-lysine(3-) in the intracellular. UDP-N-acetylmuramoyl-L-alanyl-D-glutamyl-L-lysine:alanyl-D-alanine ligase (ADP-forming) (EC 6.3.2.10), encoded by amad1_15120.
- H(+) + UDP-N-acetylmuramoyl-L-alanyl-D-gamma-glutamyl-meso-2,6-diaminoheptanedioate(4-) + ADP + phosphate <=> ATP + meso-2,6-diaminopimelic acid dizwitterion + UDP-N-acetylmuramoyl-L-alanyl-D-glutamate(4-) in the intracellular. UDP-N-acetylmuramoyl-L-alanyl-D-glutamate:(L)-meso-2,6-diaminoheptanedioate gamma-ligase (ADP-forming) (EC 6.3.2.13), encoded by amad1_15125.
- H(+) + ADP + phosphate + UDP-N-acetylmuramoyl-L-alanyl-D-glutamate(4-) <=> UDP-N-acetylmuramoyl-L-alaninate(3-) + ATP + D-glutamate in the intracellular. UDP-N-acetylmuramoyl-L-alanine:D-glutamate ligase(ADP-forming) (EC 6.3.2.9), encoded by amad1_15110.
- H(+) + UDP-N-acetylmuramoyl-L-alaninate(3-) + ADP + phosphate <=> ATP + L-alanine zwitterion + UDP-N-acetyl-alpha-D-muramate in the intracellular. UDP-N-acetylmuramate:L-alanine ligase (ADP-forming) (EC 6.3.2.8), encoded by amad1_15095.
- H(+) + NADH(2-) + UDP-N-acetyl-3-O-(1-carboxylatovinyl)-alpha-D-glucosamine <=> UDP-N-acetyl-alpha-D-muramate + NAD(+) in the intracellular. UDP-N-acetylmuramate:NADP+ oxidoreductase (EC 1.1.1.158), encoded by amad1_17580.
- H(+) + UDP-N-acetyl-3-O-(1-carboxylatovinyl)-alpha-D-glucosamine + NADPH <=> NADP(+) + UDP-N-acetyl-alpha-D-muramate in the intracellular. UDP-N-acetylmuramate:NADP+ oxidoreductase (EC 1.1.1.158), encoded by amad1_17580.
- H2O + Undecaprenyl diphosphate <=> H(+) + ditrans,octacis-undecaprenyl phosphate + phosphate in the intracellular. undecaprenyl-diphosphate phosphohydrolase (EC 3.6.1.27), encoded by amad1_03515.
- undecaprenyldiphosphonato-N-acetylmuramoyl-L-alanyl-D-gamma-glutamyl-L-lysyl-D-alanyl-D-alanine + UMP(2-) <=> UDP-N-acetyl-alpha-D-muramoyl-L-alanyl-gamma-D-glutamyl-L-lysyl-D-alanyl-D-alanine + ditrans,octacis-undecaprenyl phosphate in the intracellular. UDPMurAc(oyl-L-Ala-D-gamma-Glu-L-Lys-D-Ala-D-Ala):undecaprenyl-phosphate phospho-N-acetylmuramoyl-pentapeptide-transferase (EC 2.7.8.13), encoded by amad1_15115.
- UDP-N-acetylmuramoyl-L-alanyl-D-glutamyl-6-carboxy-L-lysyl-D-alanyl-D-alanine + ditrans,octacis-undecaprenyl phosphate <=> N-acetylmuramoyl-L-alanyl-D-glutamyl-meso-2,6-diaminopimelyl-D-alanyl-D-alanine-diphosphoundecaprenol + UMP(2-) in the intracellular. UDP-N-acetylmuramoyl-L-alanyl-gamma-D-glutamyl-meso-2,6-diaminopimeloyl-D-alanyl-D-alanine:undecaprenyl-phosphate phospho-N-acetylmuramoyl-pentapeptide-transferase (EC 2.7.8.13), encoded by amad1_15115.
- H(+) + N-acetylmuramoyl-L-alanyl-D-glutamyl-meso-2,6-diaminopimelyl-D-alanyl-D-alanine-diphosphoundecaprenyl-N-acetylglucosamine + UDP <=> N-acetylmuramoyl-L-alanyl-D-glutamyl-meso-2,6-diaminopimelyl-D-alanyl-D-alanine-diphosphoundecaprenol + UDP-N-acetyl-alpha-D-glucosamine(2-) in the intracellular. UDP-N-acetyl-D-glucosamine:undecaprenyl-diphospho-N-acetylmuramoyl-L-alanyl-gamma-D-glutamyl-meso-2,6-diaminopimeloyl-D-alanyl-D-alanine 4-beta-N-acetylglucosaminlytransferase (EC 2.4.1.227), encoded by amad1_15100.
- UDP-N-acetyl-alpha-D-glucosamine(2-) + phosphoenolpyruvate <=> UDP-N-acetyl-3-O-(1-carboxylatovinyl)-alpha-D-glucosamine + phosphate in the intracellular. Phosphoenolpyruvate:UDP-N-acetyl-D-glucosamine 1-carboxyvinyl-transferase (EC 2.5.1.7), encoded by amad1_03970.
- H(+) + undecaprenyldiphosphonato-N-acetyl-(N-acetylglucosaminyl)muramoyl-L-alanyl-gamma-D-glutamyl-L-lysyl-D-alanyl-D-alanine + UDP <=> undecaprenyldiphosphonato-N-acetylmuramoyl-L-alanyl-D-gamma-glutamyl-L-lysyl-D-alanyl-D-alanine + UDP-N-acetyl-alpha-D-glucosamine(2-) in the intracellular. UDP-N-acetyl-D-glucosamine:N-acetyl-alpha-D-muramyl(oyl-L-Ala-gamma-D-Glu-L-Lys-D-Ala-D-Ala)-diphosphoundecaprenol 4-beta-N-acetylglucosaminlytransferase (EC 2.4.1.227), encoded by amad1_15100.

Genes: amad1_15120, amad1_15125, amad1_15095, amad1_15110, amad1_15090, amad1_03970, amad1_17580, amad1_03515, amad1_15100, amad1_15115